One subsystem of AGORA2 Amazonia massiliensis MS4, a genome-scale metabolic model of Amazonia massiliensis MS4, version 2.01: 12 reactions.

- 4-hydroxybenzoate + all-trans-Octaprenyl diphosphate → 3-Octaprenyl-4-hydroxybenzoate + Diphosphate in the cytosol. Hydroxybenzoate octaprenyltransferase (EC 2.5.1.39), no gene assigned.
- 3-Octaprenyl-4-hydroxybenzoate + H+ → 2-Octaprenylphenol + CO2 in the cytosol. Octaprenyl-hydroxybenzoate decarboxylase (EC 4.1.1.-), no gene assigned.
- 2-Octaprenylphenol + 2 ATP + 3 H2O + NAD+ → 2-Octaprenyl-6-hydroxyphenol + 2 ADP + 3 H+ + NADH + 2 phosphate in the cytosol. 2-Octaprenylphenol hydroxylase (anaerobic), no gene assigned.
- 2-Octaprenyl-6-hydroxyphenol + S-Adenosyl-L-methionine → 2-Octaprenyl-6-methoxyphenol + S-Adenosyl-L-homocysteine + H+ in the cytosol. 2-octaprenyl-6-hydroxyphenol methylase (EC 2.1.1.222, 2.1.1.64), no gene assigned.
- 2-Octaprenyl-6-methoxyphenol + 2 ATP + 3 H2O + NAD+ → 2-Octaprenyl-6-methoxy-1,4-benzoquinol + 2 ADP + 3 H+ + NADH + 2 phosphate in the cytosol. 2-octaprenyl-6-methoxyphenol hydroxylase (anaerobic) (EC 1.14.13.-), no gene assigned.
- 2-Octaprenyl-6-methoxy-1,4-benzoquinol + S-Adenosyl-L-methionine → 2-Octaprenyl-3-methyl-6-methoxy- 1,4-benzoquinol + S-Adenosyl-L-homocysteine + H+ in the cytosol. 2-Octaprenyl-6-methoxy-benzoquinol methylase (EC 2.1.1.201), no gene assigned.
- 2-Octaprenyl-3-methyl-6-methoxy- 1,4-benzoquinol + 2 ATP + 3 H2O + NAD+ → 2-Octaprenyl-3-methyl-5-hydroxy-6-methoxy-1,4-benzoquinol + 2 ADP + 3 H+ + NADH + 2 phosphate in the cytosol. 2-Octaprenyl-3-methyl-6-methoxy-1,4-benzoquinol hydroxylase (anaerobic) (EC 1.14.13.-), no gene assigned.
- 2-Octaprenyl-3-methyl-5-hydroxy-6-methoxy-1,4-benzoquinol + S-Adenosyl-L-methionine → S-Adenosyl-L-homocysteine + H+ + Ubiquinol-8 in the cytosol. 3-Dimethylubiquinonol 3-methyltransferase (EC 2.1.1.64), no gene assigned.
- S-Adenosyl-L-homocysteine + H+ + Menaquinone 7 → 2-Demethylmenaquinone 7 + S-Adenosyl-L-methionine in the cytosol. S-adenosylmethione:2-demthylmenaquinone methyltransferase (menaquinone 7), reversed (EC 2.1.1.163), no gene assigned.
- 2-Demethylmenaquinone 7 + CO2 + NADH + Diphosphate → 1,4-Dihydroxy-2-naphthoate + all-trans-Heptaprenyl diphosphate + NAD+ in the cytosol. 1,4-dihydroxy-2-naphthoate polyprenyltransferase (EC 2.5.1.74), no gene assigned.
- 1,4-Dihydroxy-2-naphthoate + H+ + all-trans-Octaprenyl diphosphate → 2-Demethylmenaquinol 8 + CO2 + Diphosphate in the cytosol. 1,4-dihydroxy-2-naphthoate octaprenyltransferase (EC 2.5.1.74), no gene assigned.
- 2-Demethylmenaquinone 8 + S-Adenosyl-L-methionine → S-Adenosyl-L-homocysteine + H+ + Menaquinone 8 in the cytosol. S-adenosylmethione:2-demthylmenaquinone methyltransferase (menaquinone 8), no gene assigned.

Subsystem: Ubiquinone and other terpenoid-quinone biosynthesis